# Cardiolipin Biosynthesis CL(12:0/13:0/a-15:0/24:0) (SMP0189702)

Organism: Homo sapiens
Category: Metabolite Pathway / Metabolic

## Description
Cardiolipin (CL) is an important component of the inner mitochondrial membrane where it constitutes about 20% of the total lipid composition. It is essential for the optimal function of numerous enzymes that are involved in mitochondrial energy metabolism (Wikipedia). Cardiolipin biosynthesis occurs mainly in the mitochondria, but there also exists an alternative synthesis route for CDP-diacylglycerol that takes place in the endoplasmic reticulum. This second route may supplement this pathway. All membrane-localized enzymes are coloured dark green in the image. First, dihydroxyacetone phosphate (or glycerone phosphate) from glycolysis is used by the cytosolic enzyme glycerol-3-phosphate dehydrogenase [NAD(+)] to synthesize sn-glycerol 3-phosphate. Second, the mitochondrial outer membrane enzyme glycerol-3-phosphate acyltransferase esterifies an acyl-group to the sn-1 position of sn-glycerol 3-phosphate to form 1-acyl-sn-glycerol 3-phosphate (lysophosphatidic acid or LPA). Third, the enzyme 1-acyl-sn-glycerol-3-phosphate acyltransferase converts LPA into phosphatidic acid (PA or 1,2-diacyl-sn-glycerol 3-phosphate) by esterifying an acyl-group to the sn-2 position of the glycerol backbone. PA is then transferred to the inner mitochondrial membrane to continue cardiolipin synthesis. Fourth, magnesium-dependent phosphatidate cytidylyltransferase catalyzes the conversion of PA into CDP-diacylglycerol. Fifth, CDP-diacylglycerol--glycerol-3-phosphate 3-phosphatidyltransferase synthesizes phosphatidylglycerophosphate (PGP). Sixth, phosphatidylglycerophosphatase and protein-tyrosine phosphatase dephosphorylates PGP to form phosphatidylglycerol (PG). Last, cardiolipin synthase catalyzes the synthesis of cardiolipin by transferring a phosphatidyl group from a second CDP-diacylglycerol to PG. It requires a divalent metal cation cofactor.

## Reactions among these elements
1. Dihydroxyacetone phosphate + NADH => Glycerol 3-phosphate + NAD; catalysed by Glycerol-3-phosphate dehydrogenase [NAD(+)], cytoplasmic (GPD1)
2. Lauroyl-CoA + Glycerol 3-phosphate => Coenzyme A + LysoPA(12:0/0:0); catalysed by Glycerol-3-phosphate acyltransferase (GPAM), glycerol-3-phosphate acyltransferase

## Proteins
Glycerol-3-phosphate dehydrogenase [NAD(+)], cytoplasmic (GPD1, P21695); 1-Acyl-sn-glycerol-3-phosphate acyltransferase epsilon (AGPAT5, Q9NUQ2); Phosphatidate cytidylyltransferase 2 (CDS2, O95674); CDP-diacylglycerol--glycerol-3-phosphate 3-phosphatidyltransferase, mitochondrial (PGS1, Q32NB8); Phosphatidylglycerophosphatase and protein-tyrosine phosphatase 1 (PTPMT1, Q8WUK0); Cardiolipin synthase (CRLS1, Q9UJA2); Glycerol-3-phosphate acyltransferase

## Genes in the diagram
GPAM

## Metabolites
Coenzyme A; Cytidine monophosphate; Cytidine triphosphate; Dihydroxyacetone phosphate; Glycerol 3-phosphate; Hydrogen Ion; Lauroyl-CoA; LysoPA(12:0/0:0); NAD; NADH; PG(16:0/16:0); Phosphate; Pyrophosphate; Tridecanoyl-CoA; Water

## References
PMID 16678169, PMID 21173190, PMID 22409430, PMID 18238778, PMID 16460752, PMID 24549054, PMID 7772607, PMID 14702039, PMID 17974005